Ubiquinone and other terpenoid-quinone biosynthesis in Lactobacillus gasseri
Subsystem of Lactobacillus gasseri strain PSS7772D (Tjmoutinho/Lactobacillus), a genome-scale metabolic model of Lactobacillus gasseri. It holds 7 reactions and 1 gene.
The model file names no subsystems; reactions are grouped by the subsystem or pathway that their identifiers have in BiGG, VMH, KEGG or MetaCyc, so a group may be only a fragment of its pathway.

- 2-Oxoglutarate + L-Tyrosine ⇌ L-Glutamate + p-hydroxyphenylpyruvate in the cytosol. L-Tyrosine:2-oxoglutarate aminotransferase (EC 2.6.1.1, 2.6.1.5, 2.6.1.57), encoded by 1596__SBML_DOT$SBML_DOT__peg_._579.
- S-Adenosyl-L-methionine + 2-Octaprenyl-6-hydroxyphenol → S-Adenosyl-homocysteine + H+ + 2-Octaprenyl-6-methoxyphenol in the cytosol. S-adenosyl-L-methionine:3-(all-trans-octaprenyl)benzene-1,2-diol 2-O-methyltransferase (EC 2.1.1.222), no gene assigned.
- 4-Hydroxybenzoate + Farnesylfarnesylgeraniol → PPi + H+ + 3-Octaprenyl-4-hydroxybenzoate in the cytosol. all-trans-octaprenyl-diphosphate:4-hydroxybenzoate 3-octaprenyltransferase (EC 2.5.1.-, 2.5.1.39), no gene assigned.
- H+ + 3-Octaprenyl-4-hydroxybenzoate → CO2 + 2-Octaprenylphenol in the cytosol. 3-octaprenyl-4-hydroxybenzoate carboxy-lyase (EC 4.1.1.-), no gene assigned.
- S-Adenosyl-L-methionine + 2-Octaprenyl-6-methoxy-1,4-benzoquinone → S-Adenosyl-homocysteine + H+ + 2-Octaprenyl-3-methyl-6-methoxy-1,4-benzoquinone in the cytosol. rxn03397_c (EC 2.1.1.201), no gene assigned.
- NADPH + O2 + H+ + 2-Octaprenyl-3-methyl-6-methoxy-1,4-benzoquinone → H2O + NADP + 2-Octaprenyl-3-methyl-5-hydroxy-6-methoxy-1,4-benzoquinone in the cytosol. 2-Octaprenyl-3-methyl-6-methoxy-1,4-benzoquinone ,NADPH2:oxygen oxidoreductase (EC 1.14.13.-), no gene assigned.
- S-Adenosyl-L-methionine + 2-Octaprenyl-3-methyl-5-hydroxy-6-methoxy-1,4-benzoquinone → S-Adenosyl-homocysteine + H+ + Ubiquinone-8 in the cytosol. 3-demethylubiquinone-9 3-o-methyltransferase (EC 2.1.1.64), no gene assigned.